# Cobalamin transport and metabolism - Psychrobacillus sp. INOP01
KEGG pathway psyb04980
Organism: Psychrobacillus sp. INOP01 (Prokaryotes > Bacteria > Bacilli > Psychrobacillus)
Genes are placed on KEGG's reference pathway by orthology. The organism may not use every step.
Class: Organismal Systems > Digestive system

## Interactions and regulation (reference wiring, genes placed by orthology)
  KD050_14335 [MMAB] activates Cob(II)alamin by binding.
  Cobamide coenzyme activates scpA/KD050_01585 [MUT].
  Cobamide coenzyme binds meaB.
  meaB binds scpA/KD050_01585 [MUT].

## Genes
  metH (KD050_07070): methionine synthase [K00548; EC 2.1.1.13]
  KD050_14335: cob(I)yrinic acid a,c-diamide adenosyltransferase [K00798; EC 2.5.1.17]
  scpA (KD050_01580): methylmalonyl-CoA mutase [K01847; EC 5.4.99.2]
  KD050_01585: hypothetical protein [K01847; EC 5.4.99.2]
  meaB (KD050_01575): GTPase [K07588; EC 3.6.5.-]
